# Methane metabolism - Streptococcus pneumoniae R6 (avirulent serotype 2)
KEGG pathway spr00680
Organism: Streptococcus pneumoniae R6 (avirulent serotype 2) (Prokaryotes > Bacteria > Bacilli > Streptococcus)
Derived from the reference map by orthology, which does not show that the pathway is active here.
Class: Metabolism > Energy metabolism

[Formaldehyde assimilation, ribulose monophosphate pathway (module M00345, partly present)]
(1) D-Ribulose 5-phosphate + Formaldehyde => D-arabino-Hex-3-ulose 6-phosphate. Reaction R05338. No gene is listed for this step.
(2) D-arabino-Hex-3-ulose 6-phosphate => D-Fructose 6-phosphate. Reaction R05339. No gene is listed for this step.
(3) D-Fructose 6-phosphate => D-Fructose 1,6-bisphosphate. ATP + D-Fructose 6-phosphate <=> ADP + D-Fructose 1,6-bisphosphate (R00756, EC 2.7.1.11). Catalysed by 6-phosphofructokinase 1: pfkA (spr0796).
(4) D-Fructose 1,6-bisphosphate <=> D-Glyceraldehyde 3-phosphate. D-Fructose 1,6-bisphosphate <=> Glycerone phosphate + D-Glyceraldehyde 3-phosphate (R01068, EC 4.1.2.13). Catalysed by fructose-bisphosphate aldolase, class II: fba (spr0530).

[Further reactions]
  Glycine => L-Serine. 5,10-Methylenetetrahydrofolate + Glycine + H2O <=> Tetrahydrofolate + L-Serine (R00945, EC 2.1.2.1). Catalysed by glycine hydroxymethyltransferase: glyA (spr0928).
  2-Phospho-D-glycerate <=> Phosphoenolpyruvate. 2-Phospho-D-glycerate <=> Phosphoenolpyruvate + H2O (R00658, EC 4.2.1.11). Catalysed by enolase 1/2/3: eno (spr1036).
  Phosphoenolpyruvate => Oxaloacetate. Orthophosphate + Oxaloacetate <=> H2O + Phosphoenolpyruvate + CO2 (R00345, EC 4.1.1.31). Catalysed by phosphoenolpyruvate carboxylase: ppc (spr0974).
  Acetate <=> Acetyl phosphate. ATP + Acetate <=> ADP + Acetyl phosphate (R00315, EC 2.7.2.1). Catalysed by acetate kinase: ackA (spr1854).
  Acetyl phosphate <=> Acetyl-CoA. Acetyl-CoA + Orthophosphate <=> CoA + Acetyl phosphate (R00230, EC 2.3.1.8). Catalysed by phosphate acetyltransferase: pta (spr1007).
  L-Serine => 5,10-Methylenetetrahydromethanopterin. L-Serine + 5,6,7,8-Tetrahydromethanopterin <=> 5,10-Methylenetetrahydromethanopterin + Glycine + H2O (R09099, EC 2.1.2.1). Catalysed by glycine hydroxymethyltransferase: glyA.
  2-Phospho-D-glycerate <=> 3-Phospho-D-glycerate (R01518, EC 5.4.2.11). Catalysed by 2,3-bisphosphoglycerate-dependent phosphoglycerate mutase: gpmA (spr1499).
